Cysteine and methionine metabolism - Tetragenococcus halophilus YJ1
KEGG pathway tey00270
Organism: Tetragenococcus halophilus YJ1 (Prokaryotes > Bacteria > Bacilli > Tetragenococcus)
Derived from the reference map by orthology, which does not show that the pathway is active here.
Class: Metabolism > Amino acid metabolism

Cysteine biosynthesis, serine => cysteine (module M00021, complete in this genome)
1) L-Serine <=> O-Acetyl-L-serine. L-Serine + Acetyl-CoA <=> O-Acetyl-L-serine + CoA (R00586, EC 2.3.1.30). Catalysed by serine O-acetyltransferase: GLW17_09250.
2) O-Acetyl-L-serine + Hydrogen sulfide => L-Cysteine. O-Acetyl-L-serine + Hydrogen sulfide <=> L-Cysteine + Acetate (R00897, EC 2.5.1.47). Catalysed by cysteine synthase: cysK (GLW17_09225).

Methionine biosynthesis, aspartate => homoserine => methionine (module M00017, partly present)
1) L-Aspartate => 4-Phospho-L-aspartate. ATP + L-Aspartate <=> ADP + 4-Phospho-L-aspartate (R00480, EC 2.7.2.4). Catalysed by aspartate kinase: GLW17_03620.
2) 4-Phospho-L-aspartate => L-Aspartate 4-semialdehyde. L-Aspartate 4-semialdehyde + Orthophosphate + NADP+ <=> 4-Phospho-L-aspartate + NADPH + H+ (R02291, EC 1.2.1.11). Catalysed by aspartate-semialdehyde dehydrogenase: GLW17_05420.
3) L-Aspartate 4-semialdehyde <=> L-Homoserine. L-Homoserine + NAD+ <=> L-Aspartate 4-semialdehyde + NADH + H+ (R01773, EC 1.1.1.3). Catalysed by homoserine dehydrogenase: GLW17_02480. Alternatively: L-Homoserine + NADP+ <=> L-Aspartate 4-semialdehyde + NADPH + H+ (R01775, EC 1.1.1.3). Catalysed by homoserine dehydrogenase: GLW17_02480.
4) L-Homoserine <=> O-Succinyl-L-homoserine. Reaction R01777. No gene is listed for this step.
5) O-Succinyl-L-homoserine => L-Cystathionine. Reaction R03260. No gene is listed for this step.
6) From the product of step 3: L-Homoserine => O-Phospho-L-homoserine. ATP + L-Homoserine <=> ADP + O-Phospho-L-homoserine (R01771, EC 2.7.1.39). Catalysed by homoserine kinase: GLW17_02475.
7) O-Phospho-L-homoserine => L-Cystathionine. Reaction R13363. No gene is listed for this step.
8) L-Cystathionine => L-Homocysteine. L-Cystathionine + H2O <=> L-Homocysteine + Ammonia + Pyruvate (R01286, EC 4.4.1.13). Catalysed by cysteine-S-conjugate beta-lyase: GLW17_09245; cysteine-S-conjugate beta-lyase: GLW17_04015.
9) L-Homocysteine => L-Methionine. Reaction R00946 or R04405. No gene is listed for this step.

Cysteine biosynthesis, methionine => cysteine (module M00609, partly present)
1) L-Methionine => S-Adenosyl-L-methionine. Orthophosphate + Diphosphate + S-Adenosyl-L-methionine <=> ATP + L-Methionine + H2O (R00177, EC 2.5.1.6). Catalysed by S-adenosylmethionine synthetase: GLW17_07570.
2) S-Adenosyl-L-methionine => S-Adenosyl-L-homocysteine. Reaction R10404. No gene is listed for this step.
3) S-Adenosyl-L-homocysteine => S-Ribosyl-L-homocysteine. S-Adenosyl-L-homocysteine + H2O <=> S-Ribosyl-L-homocysteine + Adenine (R00194, EC 3.2.2.9). Catalysed by adenosylhomocysteine nucleosidase: GLW17_03210, GLW17_08865.
4) S-Ribosyl-L-homocysteine => L-Homocysteine. S-Ribosyl-L-homocysteine <=> (S)-4,5-Dihydroxypentane-2,3-dione + L-Homocysteine (R01291, EC 4.4.1.21). Catalysed by S-ribosylhomocysteine lyase: GLW17_06375.
5) L-Homocysteine => L-Cystathionine. Reaction R10305. No gene is listed for this step.
6) L-Cystathionine <=> L-Cysteine. Reaction R01001. No gene is listed for this step.

Further reactions
5'-Methylthioadenosine => 5-Methylthio-D-ribose. 5'-Methylthioadenosine + H2O <=> Adenine + 5-Methylthio-D-ribose (R01401, EC 3.2.2.9). Catalysed by adenosylhomocysteine nucleosidase: GLW17_03210, GLW17_08865.
2-Oxobutanoate <=> (S)-2-Aminobutanoate. (S)-2-Aminobutanoate + 2-Oxoglutarate <=> 2-Oxobutanoate + L-Glutamate (R10991, EC 2.6.1.42). Catalysed by branched-chain amino acid aminotransferase: GLW17_09105.
(S)-2-Aminobutanoate => gamma-L-Glutamyl-L-2-aminobutyrate. ATP + L-Glutamate + (S)-2-Aminobutanoate <=> ADP + Orthophosphate + gamma-L-Glutamyl-L-2-aminobutyrate (R10993, EC 6.3.2.2). Catalysed by glutamate---cysteine ligase: gshAB (GLW17_08405).
L-Cysteine <=> Pyruvate. L-Cysteine + H2O <=> Hydrogen sulfide + Pyruvate + Ammonia (R00782, EC 4.4.1.13). Catalysed by cysteine-S-conjugate beta-lyase: GLW17_09245; cysteine-S-conjugate beta-lyase: GLW17_04015.
Mercaptopyruvate => 3-Mercaptolactate. 3-Mercaptolactate + NAD+ <=> Mercaptopyruvate + NADH + H+ (R03104, EC 1.1.1.27). Catalysed by L-lactate dehydrogenase: GLW17_07360, GLW17_07615, GLW17_09110.
L-Cystine => Thiocysteine. L-Cystine + H2O <=> Pyruvate + Ammonia + Thiocysteine (R02408, EC 4.4.1.13). Catalysed by cysteine-S-conjugate beta-lyase: GLW17_09245; cysteine-S-conjugate beta-lyase: GLW17_04015.
O-Phospho-L-serine <=> 3-Phosphonooxypyruvate. O-Phospho-L-serine + 2-Oxoglutarate <=> 3-Phosphonooxypyruvate + L-Glutamate (R04173, EC 2.6.1.52). Catalysed by phosphoserine aminotransferase: serC (GLW17_05450).
3-Phosphonooxypyruvate <=> 3-Phospho-D-glycerate. 3-Phospho-D-glycerate + NAD+ <=> 3-Phosphonooxypyruvate + NADH + H+ (R01513, EC 1.1.1.95). Catalysed by D-3-phosphoglycerate dehydrogenase / 2-oxoglutarate reductase: GLW17_05445.
O-Phospho-L-serine => L-Cysteine. O-Phospho-L-serine + Hydrogen sulfide <=> L-Cysteine + Orthophosphate (R07274, EC 2.5.1.47). Catalysed by cysteine synthase: cysK.
L-Methionine S-oxide => L-Methionine. L-Methionine + Thioredoxin disulfide + H2O <=> L-Methionine S-oxide + Thioredoxin (R02025, EC 1.8.4.14). Catalysed by L-methionine (R)-S-oxide reductase: GLW17_10285.

Modules complete in this genome
Cysteine biosynthesis, serine => cysteine (M00021)
